Pentose phosphate pathway in Helicobacter pylori Hp P 13
Subsystem of AGORA2 Helicobacter pylori Hp P 13, a genome-scale metabolic model of Helicobacter pylori Hp P 13, version 2.01. It holds 20 reactions and 17 genes.
Reactions are grouped by the subsystem they have in other AGORA2 strains.

1. arabinose isomerase, EC 5.3.1.3
   D-Arabinose <-> D-ribulose  (cytoplasm)

2. D-ribulokinase (reversible), EC 2.7.1.16, 2.7.1.47
   ATP + D-ribulose <-> ADP + proton + D-ribulose 5-phosphate(2-)  (cytoplasm)
   Genes: DV49_RS03980 or WP_001228592.1

3. Ribulose 5-Phosphate 3-Epimerase, EC 5.1.3.1
   D-ribulose 5-phosphate(2-) <-> D-xylulose 5-phosphate(2-)  (cytoplasm)
   Genes: DV49_RS10895 or WP_000861409.1

4. D-xylulose-5-phosphate:thiamin diphosphate glycolaldehydetransferase
   proton + Thiamine diphosphate + D-xylulose 5-phosphate(2-) <-> alpha,beta-Dihydroxyethyl-ThDP + Glyceraldehyde 3-phosphate  (cytoplasm)
   Genes: WP_001899286.1

5. Transaldolase, EC 2.2.1.2
   Glyceraldehyde 3-phosphate + Sedoheptulose 7-phosphate <-> D-Erythrose 4-phosphate + D-Fructose 6-phosphate  (cytoplasm)
   Genes: 992079.3.1685_41.peg

6. Sedoheptulose 1,7-bisphosphate D-glyceraldehyde-3-phosphate-lyase, EC 4.1.2.13
   Sedoheptulose 1,7-bisphosphate <-> Dihydroxyacetone phosphate + D-Erythrose 4-phosphate  (cytoplasm)
   Genes: DV49_RS04310

7. Transketolase, EC 2.2.1.1
   D-Erythrose 4-phosphate + D-xylulose 5-phosphate(2-) <-> D-Fructose 6-phosphate + Glyceraldehyde 3-phosphate  (cytoplasm)
   Genes: 992079.3.477_42.peg

8. Transketolase, EC 2.2.1.1
   alpha-D-Ribose 5-phosphate + D-xylulose 5-phosphate(2-) <-> Glyceraldehyde 3-phosphate + Sedoheptulose 7-phosphate  (cytoplasm)
   Genes: 992079.3.477_42.peg

9. Ribose-5-Phosphate Isomerase, EC 5.3.1.6
   alpha-D-Ribose 5-phosphate <-> D-ribulose 5-phosphate(2-)  (cytoplasm)
   Genes: 992079.3.812_40.peg

10. beta-D-Glucose-6-phosphateNADP+ 1-oxoreductase, EC 1.1.1.49
   beta-D-glucose 6-phosphate + Nicotinamide adenine dinucleotide phosphate <-> 6-phospho-D-glucono-1,5-lactone + proton + Nicotinamide adenine dinucleotide phosphate - reduced  (cytoplasm)
   Genes: 992079.3.609_46.peg

11. Glucose 6-Phosphate Dehydrogenase, EC 1.1.1.363, 1.1.1.49
   D-Glucose 6-phosphate + Nicotinamide adenine dinucleotide phosphate <-> 6-phospho-D-glucono-1,5-lactone + proton + Nicotinamide adenine dinucleotide phosphate - reduced  (cytoplasm)
   Genes: 992079.3.609_46.peg

12. 6-Phosphogluconolactonase, EC 3.1.1.31
   6-phospho-D-glucono-1,5-lactone + Water -> 6-Phospho-D-gluconate + proton  (cytoplasm)
   Genes: 992079.3.608_31.peg

13. 6-phosphogluconate dehydratase, EC 4.2.1.12
   6-Phospho-D-gluconate -> 2-Dehydro-3-deoxy-D-gluconate 6-phosphate + Water  (cytoplasm)
   Genes: 992079.3.610_2.peg

14. 2-dehydro-3-deoxy-phosphogluconate aldolase, EC 4.1.2.14
   2-Dehydro-3-deoxy-D-gluconate 6-phosphate -> Glyceraldehyde 3-phosphate + Pyruvate  (cytoplasm)

15. Glucose dehydrogenase (ubiquinone-8 as acceptor), periplasmatic
   D-glucose [periplasm] + Water [periplasm] + Ubiquinone-8 [cytoplasm] -> D-gluconate [periplasm] + proton [periplasm] + Ubiquinol-8 [cytoplasm]

16. gluconokinase, EC 2.7.1.12
   ATP + D-gluconate -> 6-Phospho-D-gluconate + ADP + proton  (cytoplasm)

17. ATP:Sedoheptulose 1-Phosphotransferase, EC 2.7.1.3
   Sedoheptulose + ATP <-> Sedoheptulose 1-phosphate + ADP + proton  (cytoplasm)
   Genes: WP_033590484.1

18. Phosphopentomutase, EC 5.4.2.-, 5.4.2.2, 5.4.2.7
   alpha-D-Ribose 1-phosphate <-> alpha-D-Ribose 5-phosphate  (cytoplasm)
   Genes: DV49_RS09350 or WP_001172176.1

19. Phosphoribosylpyrophosphate Synthetase, EC 2.7.6.1
   ATP + alpha-D-Ribose 5-phosphate <-> AMP + proton + 5-Phospho-alpha-D-ribose 1-diphosphate  (cytoplasm)
   Genes: DV49_RS07585 or WP_001878607.1

20. 2-Deoxy-D-Ribose 1-Phosphate 1, 5-Phosphomutase Ec:5.4.2.7
   2-Deoxy-D-ribose 1-phosphate <-> 2-deoxy-D-ribose 5-phosphate(2-)  (cytoplasm)
   Genes: DV49_RS09350 or WP_001172176.1

Genes: 992079.3.610_2.peg, DV49_RS04310, 992079.3.609_46.peg, WP_033590484.1, 992079.3.608_31.peg, DV49_RS09350, WP_001172176.1, DV49_RS07585, WP_001878607.1, DV49_RS03980, WP_001228592.1, DV49_RS10895, WP_000861409.1, 992079.3.812_40.peg, 992079.3.1685_41.peg, WP_001899286.1, 992079.3.477_42.peg